One subsystem of Path2Models BMID000000140254, a genome-scale metabolic model of Halobacterium salinarum (strain ATCC 700922 / JCM 11081 / NRC-1): 3 reactions and 5 genes.
The model assigns no subsystems; reactions are grouped by the KEGG pathway of their KEGG reaction, so a group may be only a fragment of its pathway. Arrows are two-way because the pipeline did not curate directions.

1. 5,10-Methylenetetrahydrofolate:glycine hydroxymethyltransferase, EC 2.1.2.1
   (6R)-5,10-methylenetetrahydrofolate + H2O + glycine <-> L-serine + (6S)-5,6,7,8-tetrahydrofolate  (intracellular)
   Genes: glyA or gcvT or VNG_RS10330
   KEGG R00945

2. L-Asparagine amidohydrolase, EC 3.5.1.1, 3.5.1.38, 3.5.5.4
   NH4(+) + L-aspartate(1-) <-> L-asparagine zwitterion + H2O  (intracellular)
   Genes: VNG_RS07260 or VNG_RS03385
   KEGG R00485

3. L-aspartate:ammonia ligase (AMP-forming), EC 6.3.1.1, 6.3.5.4
   H(+) + diphosphate(3-) + AMP + L-asparagine zwitterion <-> NH4(+) + ATP + L-aspartate(1-)  (intracellular)
   Genes: VNG_RS03385 or VNG_RS07260
   KEGG R00483

Subsystem: Cyanoamino acid metabolism